Heme synthesis in Escherichia coli BL21DE3
Subsystem of AGORA2 Escherichia coli BL21DE3, a genome-scale metabolic model of Escherichia coli BL21DE3, version 2.01. It holds 9 reactions and 11 genes.

1. Ferrochelatase, Cytosol (FCLTc)
   Fe2+ + Protoporphyrin → 2 H+ + Protoheme  (cytosol)
   Genes: B21_RS02230
   MetaNetX MNXR70157

2. Heme O synthase (HEMEOS), EC 2.5.1.-
   Farnesyl diphosphate + H2O + Protoheme → Heme O + Diphosphate  (cytosol)
   Genes: B21_RS01985
   MetaNetX MNXR83103

3. glutamate-1-semialdehyde aminotransferase (G1SAT), EC 5.4.3.8
   L-Glutamate 1-semialdehyde ⇌ 5-Amino-4-oxopentanoate  (cytosol)
   Genes: B21_RS00800
   MetaNetX MNXR2422

4. Porphobilinogen Synthase (PPBNGS), EC 4.2.1.24
   2 5-Amino-4-oxopentanoate → 2 H2O + H+ + Porphobilinogen  (cytosol)
   Genes: B21_RS01675
   Rhea 24067; KEGG R00036; MetaNetX MNXR103095

5. Hydroxymethylbilane Synthase (HMBS), EC 2.5.1.61, 4.3.1.8
   H2O + 4 Porphobilinogen → Hydroxymethylbilane + 4 Ammonium  (cytosol)
   Genes: B21_RS19255
   Rhea 13188; KEGG R00084; MetaNetX MNXR100658

6. Uroporphyrinogen-Iii Synthase (UPP3S), EC 4.2.1.75
   Hydroxymethylbilane → H2O + Uroporphyrinogen III  (cytosol)
   Genes: (B21_RS19250 or WP_000026063.1) or (WP_001275862.1 or B21_RS01525)
   KEGG R03165; MetaNetX MNXR105139

7. Uroporphyrinogen Decarboxylase (Uroporphyrinogen Iii) (UPPDC1), EC 4.1.1.37
   4 H+ + Uroporphyrinogen III → 4 CO2 + Coproporphyrinogen III  (cytosol)
   Genes: B21_RS20350
   KEGG R03197; MetaNetX MNXR105140

8. Coproporphyrinogen Oxidase (O2 Required) (CPPPGO), EC 1.3.3.3
   Coproporphyrinogen III + 2 H+ + O2 → 2 CO2 + 2 H2O + Protoporphyrinogen IX  (cytosol)
   Genes: B21_RS12140
   Rhea 18260; KEGG R03220; MetaNetX MNXR96880

9. uroporphyrinogen decarboxylase (uroporphyrinogen I) (UPPDC2b), EC 4.1.1.37
   UroporphyrinogenI + 4 H+ → 4 CO2 + Coproporphyrinogen I  (cytosol)
   Genes: B21_RS20350
   MetaNetX MNXR5289

Genes: B21_RS12140, B21_RS02230, B21_RS00800, B21_RS01985, B21_RS19255, B21_RS01675, B21_RS19250, WP_000026063.1, WP_001275862.1, B21_RS01525, B21_RS20350